1155766.14 (emmamglass/PATHGENN): Phenylalanine metabolism
Organism: Enterococcus faecium Aus0004
12 reactions and 15 genes.
The model file names no subsystems; reactions are grouped by the subsystem or pathway that their identifiers have in BiGG, VMH, KEGG or MetaCyc, so a group may be only a fragment of its pathway.
Gene identifiers with a prefix, such as lagg:B0E33_10030, appear to be sequence matches in KEGG and can belong to other species.

1. 2-phenylacetamide amidohydrolase, EC 3.5.1.4
   2-Phenylacetamide + H2O + H+ <-> PACT + NH3  (cytosol)
   Genes: lagg:B0E33_10030 or vei:Veis_0353 or efc:EFAU004_00894

2. Phenylacetate-Coa Ligase, EC 6.2.1.30
   ATP + CoA + PACT -> Phenylacetyl-CoA + PPi + AMP + 2 H+  (cytosol)
   Genes: dov:DSCO28_35770 or dba:Dbac_1405

3. Phenylacetyl-Coa:Oxygen Oxidoreductase (1,2-Epoxidizing), EC 1.14.13.149
   NADPH + O2 + H+ + Phenylacetyl-CoA -> 2-(1,2-Epoxy-1,2-dihydrophenyl)acetyl-CoA + H2O + NADP  (cytosol)
   Genes: pof:GS400_12190

4. Acetaldehyde Dehydrogenase (Acetylating), EC 1.2.1.10
   NAD + CoA + Acetaldehyde <-> NADH + Acetyl-CoA + H+  (cytosol)
   Genes: efc:EFAU004_00239

5. 2,3-Dehydroadipyl-Coa Hydratase, EC 4.2.1.17
   (3S)-3-Hydroxyadipyl-CoA <-> 5-Carboxy-2-pentenoyl-CoA + H2O  (cytosol)
   Genes: dex:HWD60_13890

6. trans-Cinnamate,NADH:oxygen oxidoreductase (2,3-hydroxylating), EC 1.14.12.19
   (E)-Cinnamate + NADH + O2 + H+ -> cis-3-(3-Carboxyethenyl)-3,5-cyclohexadiene-1,2-diol + NAD  (cytosol)
   Genes: bfd:NCTC4823_03690

7. 3-phenylpropanoate,NADH:oxygen oxidoreductase (2,3-hydroxylating), EC 1.14.12.19
   Phenylpropanoate + NADH + O2 + H+ -> cis-3-(3-carboxyethyl)-3,5-cyclohexadiene-1,2-diol + NAD  (cytosol)
   Genes: bfd:NCTC4823_03690

8. Phenylalanine Transaminase, EC 2.6.1.1, 2.6.1.5, 2.6.1.57
   L-Glutamate + Phenylpyruvate <-> 2-Oxoglutarate + L-Phenylalanine  (cytosol)
   Genes: mdv:C5Q96_00430 or thq:T2812B_07765

9. 4-Hydroxy-2-Oxopentanoate Pyruvate-Lyase (Acetaldehyde-Forming), EC 4.1.3.39
   Pyruvate + Acetaldehyde <-> 4-Hydroxy-2-oxovalerate  (cytosol)
   Genes: efc:EFAU004_01964

10. 2-oxopent-4-enoate hydratase, EC 4.2.1.80
   Oxopent-4-enoate + H2O <-> 4-Hydroxy-2-oxovalerate  (cytosol)
   Genes: ebw:BWG_0239

11. Caffeoyl-CoA O-methyltransferase, EC 2.1.1.104
   Caffeoyl-CoA + S-Adenosyl-L-methionine <-> Feruloyl-CoA + S-Adenosyl-homocysteine + H+  (cytosol)
   Genes: bce:BC4378

12. N-Benzoylglycine amidohydrolase, EC 3.5.1.32
   Hippurate + H2O <-> Glycine + Benzoate  (cytosol)
   Genes: pphr:APZ00_02125